# Base excision repair - Lactiplantibacillus plantarum ZJ316
KEGG pathway lpt03410
Organism: Lactiplantibacillus plantarum ZJ316 (Prokaryotes > Bacteria > Bacilli > Lactiplantibacillus)
Genes are placed on KEGG's reference pathway by orthology. The organism may not use every step.
Class: Genetic Information Processing > Replication and repair

## Genes
nth1 (zj316_2730): Endonuclease III [K10773; EC 3.2.2.-, 4.2.99.18]
ung (zj316_0861): Uracil-DNA glycosylase [K03648; EC 3.2.2.27]
mutY (zj316_0012): A/G-specific adenine glycosylase (Putative) [K03575; EC 3.2.2.31]
zj316_1971: Putative 3-methyladenine DNA glycosylase [K03652; EC 3.2.2.21]
mutM (zj316_1517): Formamidopyrimidine-DNA glycosylase [K10563; EC 3.2.2.23, 4.2.99.18]
tag1 (zj316_0492): DNA-3-methyladenine glycosylase I [K01246; EC 3.2.2.20]
tag2 (zj316_2869): DNA-3-methyladenine glycosylase I [K01246; EC 3.2.2.20]
tag3 (zj316_3129): DNA-3-methyladenine glycosylase I [K01246; EC 3.2.2.20]
exoA (zj316_0866): Exodeoxyribonuclease III [K01142; EC 3.1.11.2]
nfo (zj316_1957): putative endonuclease 4 [K01151; EC 3.1.21.2]
polA (zj316_1516): DNA polymerase [K02335; EC 2.7.7.7]
recJ (zj316_2091): Single-strand DNA-specific exonuclease RecJ [K07462; EC 3.1.-.-]
ligA (zj316_1174): DNA ligase [K01972; EC 6.5.1.2]
